Psychrobacter_sp_S38_bc33_testmultiplegenomes (TheMEMOLab/SalmonMicrobialGenomeAtlas_SMGA): Unassigned
Organism: an organism or community that the file does not name
4 reactions and 4 genes.

- Propinol adenylate + CoA ⇌ AMP + H+ + Propanoyl-CoA in the cytosol. Propinol Adenylate:Coa Ligase (AMP-Forming) Ec:6.2.1.17 Ec:6.2.1.1, encoded by Psychrobacter_sp._S38_bc33__testmultiplegenomes.RAST.CDS.1333.
- ATP + D-glycerate → 3-Phospho-D-glycerate + ADP + H+ in the cytosol. ATP:(R)-Glycerate 3-Phosphotransferase Ec:2.7.1.31, encoded by Psychrobacter_sp._S38_bc33__testmultiplegenomes.RAST.CDS.2074.
- Isocitrate + NADP+ ⇌ oxalatosuccinate(3-) + H+ + NADPH in the cytosol. Isocitrate:NADP+ Oxidoreductase (Decarboxylating) Ec:1.1.1.42, encoded by Psychrobacter_sp._S38_bc33__testmultiplegenomes.RAST.CDS.1455 or Psychrobacter_sp._S38_bc33__testmultiplegenomes.RAST.CDS.1454.
- oxalatosuccinate(3-) + H+ → 2-Oxoglutarate + CO2 in the cytosol. Oxalosuccinate:NADP+ Oxidoreductase (Decarboxylating) Ec:1.1.1.42, encoded by Psychrobacter_sp._S38_bc33__testmultiplegenomes.RAST.CDS.1455 or Psychrobacter_sp._S38_bc33__testmultiplegenomes.RAST.CDS.1454.

Genes: Psychrobacter_sp._S38_bc33__testmultiplegenomes.RAST.CDS.1455, Psychrobacter_sp._S38_bc33__testmultiplegenomes.RAST.CDS.1454, Psychrobacter_sp._S38_bc33__testmultiplegenomes.RAST.CDS.1333, Psychrobacter_sp._S38_bc33__testmultiplegenomes.RAST.CDS.2074